One subsystem of 29466.0 (lanl/friendlyNets), a genome-scale metabolic model of Veillonella parvula: 15 reactions and 7 genes.
The model file names no subsystems; reactions are grouped by the subsystem or pathway that their identifiers have in BiGG, VMH, KEGG or MetaCyc, so a group may be only a fragment of its pathway.

1. CoA:apo-[acyl-carrier-protein] pantetheinephosphotransferase, EC 2.7.8.-, 2.7.8.7
   apo-ACP + CoA <-> Adenosine 3-5-bisphosphate + ACP  (cytosol)
   Genes: WP_077708486.1

2. ATP:pantothenate 4'-phosphotransferase, EC 2.7.1.33
   PAN + ATP -> ADP + H+ + 4-phosphopantothenate  (cytosol)
   Genes: WP_004695423.1

3. (R)-4'-Phosphopantothenate:L-cysteine ligase, EC 6.3.2.5
   CTP + L-Cysteine + 4-phosphopantothenate -> (R)-4'-Phosphopantothenoyl-L-cysteine + PPi + CMP + 2 H+  (cytosol)
   Genes: WP_077708379.1

4. N-[(R)-4'-Phosphopantothenoyl]-L-cysteine carboxy-lyase, EC 4.1.1.36
   H+ + (R)-4'-Phosphopantothenoyl-L-cysteine -> CO2 + Phosphopantetheine  (cytosol)
   Genes: WP_077708379.1

5. ATP:pantetheine-4'-phosphate adenylyltransferase, EC 2.7.7.3
   Phosphopantetheine + ATP -> PPi + Dephospho-CoA  (cytosol)
   Genes: coaD [WP_004693226.1]

6. ATP:dephospho-CoA 3'-phosphotransferase, EC 2.7.1.24
   Dephospho-CoA + ATP -> ADP + CoA + H+  (cytosol)
   Genes: WP_077708365.1

7. (R)-4'-Phosphopantothenate:L-cysteine ligase, EC 6.3.2.5, 6.3.2.51
   ATP + L-Cysteine + 4-phosphopantothenate -> PPi + AMP + 2 H+ + (R)-4'-Phosphopantothenoyl-L-cysteine  (cytosol)
   Genes: WP_077708379.1

8. ATP:pantothenate 4'-phosphotransferase, EC 2.7.1.33
   N-Pantothenoylcysteine + ATP -> ADP + H+ + (R)-4'-Phosphopantothenoyl-L-cysteine  (cytosol)
   Genes: WP_004695423.1

9. ATP:pantothenate 4'-phosphotransferase, EC 2.7.1.33, 2.7.1.34
   Pantetheine + ATP -> ADP + H+ + Phosphopantetheine  (cytosol)
   Genes: WP_004695423.1

10. 2,3-Dihydroxy-3-methylbutanoate:NADP+ oxidoreductase (isomerizing), EC 1.1.1.86
   ALCTT + NADPH + H+ <-> NADP + 2,3-Dihydroxy-isovalerate  (cytosol)
   Genes: ilvC [WP_004695212.1]

11. 2,3-Dihydroxy-3-methylbutanoate hydro-lyase, EC 4.2.1.9
   2,3-Dihydroxy-isovalerate -> 3-Methyl-2-oxobutanoate + H2O  (cytosol)
   Genes: WP_008602556.1

12. 5,10-Methylenetetrahydrofolate:3-methyl-2-oxobutanoate hydroxymethyltransferase, EC 2.1.2.11
   H2O + 3-Methyl-2-oxobutanoate + 5-10-Methylenetetrahydrofolate -> Tetrahydrofolate + 2-Dehydropantoate  (cytosol)

13. (R)-Pantoate:NADP+ 2-oxidoreductase, EC 1.1.1.169
   2-Dehydropantoate + NADPH + H+ -> NADP + Pantoate  (cytosol)

14. ATP:(R)-pantoate 4-phosphotransferase, EC 2.7.1.169
   ATP + Pantoate -> ADP + H+ + (2R)-2-hydroxy-3,3-dimethyl-4-(phosphonatooxy)butanoate  (cytosol)

15. (R)-4-phosphopantoate:beta-alanine ligase (AMP-forming), EC 6.3.2.36
   (2R)-2-hydroxy-3,3-dimethyl-4-(phosphonatooxy)butanoate + ATP + beta-Alanine -> PPi + AMP + 2 H+ + 4-phosphopantothenate  (cytosol)

Subsystem: Pantothenate and CoA biosynthesis